Polyketide sugar unit biosynthesis in Butyricimonas synergistica 2 (metagenomic species pangenome msp_0151)
Subsystem of Gut microbiome atlas model msp_0151, a genome-scale metabolic model of Butyricimonas synergistica 2 (metagenomic species pangenome msp_0151). It holds 3 reactions.
The model file names no subsystems; reactions are grouped by the subsystem or pathway that their identifiers have in BiGG, VMH, KEGG or MetaCyc, so a group may be only a fragment of its pathway.

1. dTDP-4-amino-4,6-dideoxy-D-glucose:2-oxoglutarate aminotransferase, EC 2.6.1.33
   2-Oxoglutarate + dTDP-4-amino-4,6-dideoxy-D-glucose => L-Glutamate + dTDP-4-oxo-6-deoxy-D-glucose  (cytosol)

2. rxn04285, EC 2.6.1.89
   2-Oxoglutarate + dTDP-3-amino-3,6-dideoxy-D-glucose => L-Glutamate + dTDP-3-oxo-6-deoxy-D-glucose  (cytosol)

3. rxn04288, EC 2.6.1.-
   2-Oxoglutarate + dTDP-3-amino-3,4,6-trideoxy-D-glucose => L-Glutamate + dTDP-3-oxo-4,6-dideoxy-D-glucose  (cytosol)